Lipoic acid metabolism in Cronobacter sakazakii (strain ATCC BAA-894)
Subsystem of Path2Models BMID000000141300, a genome-scale metabolic model of Cronobacter sakazakii (strain ATCC BAA-894). It holds 6 reactions and 4 genes.
The model assigns no subsystems; reactions are grouped by the KEGG pathway of their KEGG reaction, so a group may be only a fragment of its pathway. Arrows are two-way because the pipeline did not curate directions.

1. R07771 (MNXR60509_i), EC 2.7.7.63
   AMP + a [lipoyl-carrier protein] N6-lipoyl-L-lysine <-> lipoyl-AMP(1-) + apoprotein  (intracellular)
   Genes: ESA_03366

2. ATP:lipoate adenylyltransferase (MNXR8719_i), EC 2.7.7.63
   H(+) + lipoate + ATP <-> diphosphate(3-) + lipoyl-AMP(1-)  (intracellular)
   Genes: ESA_03366 or MetaCyc_GJ80_3356_MONOMER

3. lipoyl-[acp]:protein N6-lipoyltransferase (MNXR60508_i), EC 2.3.1.181
   holo-[acyl-carrier protein] + a [lipoyl-carrier protein] N6-lipoyl-L-lysine <-> Lipoyl-[acp] + apoprotein  (intracellular)
   Genes: ESA_02697

4. octanoyl-[acp]:sulfur sulfurtransferase (MNXR60507_i), EC 2.8.1.8
   2 5'-deoxyadenosine + 2 L-methionine zwitterion + Lipoyl-[acp] <-> 2 S-adenosyl-L-methionine + 2 a sulfur acceptor + octanoyl-[acyl-carrier protein]  (intracellular)
   Genes: ESA_02700

5. protein N6-(octanoyl)lysine:sulfur sulfurtransferase (MNXR60506_i), EC 2.8.1.8
   2 5'-deoxyadenosine + 2 L-methionine zwitterion + a [lipoyl-carrier protein] N6-lipoyl-L-lysine <-> 2 S-adenosyl-L-methionine + Protein N6-(octanoyl)lysine + 2 a sulfur acceptor  (intracellular)
   Genes: ESA_02700

6. octanoyl-[acp]:protein N6-octanoyltransferase (MNXR48828_i), EC 2.3.1.181
   apoprotein + octanoyl-[acyl-carrier protein] <-> Protein N6-(octanoyl)lysine + holo-[acyl-carrier protein]  (intracellular)
   Genes: ESA_02697

Genes: ESA_02700, ESA_02697, ESA_03366, MetaCyc_GJ80_3356_MONOMER